One subsystem of Path2Models BMID000000142321, a genome-scale metabolic model of Enterobacteriaceae bacterium (strain FGI 57): 12 reactions and 10 genes.
The model assigns no subsystems; reactions are grouped by the KEGG pathway of their KEGG reaction, so a group may be only a fragment of its pathway. Arrows are two-way because the pipeline did not curate directions.

- H(+) + ATP + flavin mononucleotide ⇌ diphosphate(3-) + FAD in the intracellular. ATP:FMN adenylyltransferase (EC 2.7.7.2), encoded by D782_3844.
- 3 H2O + GTP ⇌ 2 H(+) + diphosphate(3-) + formate + 2,5-diamino-4-hydroxy-6-(5-phosphonatoribosylamino)pyrimidine(3-) in the intracellular. GTP 7,8-8,9-dihydrolase (diphosphate-forming) (EC 3.5.4.25), encoded by D782_2424.
- H(+) + H2O + 2,5-diamino-4-hydroxy-6-(5-phosphonatoribosylamino)pyrimidine(3-) ⇌ NH4(+) + 5-amino-6-(5-phospho-D-ribosylamino)uracil in the intracellular. 2,5-Diamino-6-hydroxy-4-(5-phosphoribosylamino)-pyrimidine 2-aminohydrolase (EC 3.5.4.26), encoded by D782_3441.
- H(+) + 5-amino-6-(5-phospho-D-ribosylamino)uracil + NADPH ⇌ 5-amino-6-(5-phospho-D-ribitylamino)uracil + NADP(+) in the intracellular. 5-amino-6-(5-phosphoribitylamino)uracil:NADP+ 1'-oxidoreductase (EC 1.1.1.193), encoded by D782_3441.
- 2 H(+) + flavin mononucleotide + NADPH ⇌ FMNH2 + NADP(+) in the intracellular. FMNH2:NADP+ oxidoreductase (EC 1.5.1.-, 1.5.1.29, 1.5.1.38, 1.5.1.39), encoded by D782_2877 or D782_4311.
- 2 H(+) + NADH(2-) + flavin mononucleotide ⇌ FMNH2 + NAD(+) in the intracellular. FMNH2:NAD+ oxidoreductase (EC 1.5.1.-, 1.5.1.29, 1.5.1.39, 1.5.1.41, 1.5.1.42), encoded by D782_4311 or D782_2877.
- H(+) + 1-deoxy-L-glycero-tetrulose 4-phosphate + formate ⇌ D-ribulose 5-phosphate(2-) in the intracellular. D-ribulose 5-phosphate formate-lyase (L-3,4-dihydroxybutan-2-one 4-phosphate-forming) (EC 4.1.99.12), encoded by D782_0640.
- H2O + flavin mononucleotide ⇌ riboflavin + phosphate in the intracellular. riboflavin-5-phosphate phosphohydrolase (acid optimum) (EC 3.1.3.-, 3.1.3.2), encoded by D782_2574 or D782_4210.
- H(+) + flavin mononucleotide + ADP ⇌ riboflavin + ATP in the intracellular. ATP:riboflavin 5'-phosphotransferase (EC 2.7.1.26), encoded by D782_3844.
- H(+) + riboflavin + 5-amino-6-(D-ribitylamino)uracil ⇌ H(+) + 2 6,7-dimethyl-8-(1-D-ribityl)lumazine in the intracellular. 6,7-Dimethyl-8-(1-D-ribityl)lumazine:6,7-dimethyl-8-(1-D-ribityl)lumazine 2,3-butanediyltransferase (EC 2.5.1.9), encoded by D782_2016.
- H(+) + 6,7-dimethyl-8-(1-D-ribityl)lumazine + 2 H2O + phosphate ⇌ H(+) + 1-deoxy-L-glycero-tetrulose 4-phosphate + 5-amino-6-(D-ribitylamino)uracil in the intracellular. 5-amino-6-(D-ribitylamino)uracil butanedionetransferase (EC 2.5.1.78, 2.5.1.9), encoded by D782_3440.
- H(+) + CDP + flavin mononucleotide ⇌ riboflavin + CTP(3-) in the intracellular. CTP:riboflavin 5'-phosphotransferase (EC 2.7.1.161), encoded by D782_3844.

Genes: D782_0640, D782_3844, D782_2574, D782_4210, D782_2424, D782_3441, D782_3440, D782_2016, D782_2877, D782_4311

Subsystem: Riboflavin metabolism